One subsystem of 682148.3 (emmamglass/bacterialvaginosis_interactions), a genome-scale metabolic model of Gardnerella vaginalis 5-1: 3 reactions and 2 genes.
The model file names no subsystems; reactions are grouped by the subsystem or pathway that their identifiers have in BiGG, VMH, KEGG or MetaCyc, so a group may be only a fragment of its pathway.
Gene identifiers with a prefix, such as now:GBF35_11770, appear to be sequence matches in KEGG and can belong to other species.

reaction | equation | compartment | EC | gene rule | PMID
(R)-Prunasin beta-D-glucohydrolase | H2O + (R)-Prunasin <-> Mandelonitrile + ALPHA-D-GLUCOSE | cytosol | 3.2.1.118 | now:GBF35_11770 or noa:BKM31_32915 | -
amygdalin beta-glucosidase | (R)-Prunasin + ALPHA-D-GLUCOSE <-> (R)-Amygdalin + H2O | cytosol | 3.2.1.117 | now:GBF35_11770 or noa:BKM31_32915 | -
rxn40387_c | UDP-glucose + (R)-Prunasin <-> UDP + (R)-Amygdalin | cytosol | - | - | -

Genes: now:GBF35_11770, noa:BKM31_32915

Subsystem: Cyanoamino acid metabolism